Path2Models BMID000000142638: Synthesis and degradation of ketone bodies
Organism: Mycobacterium tuberculosis (strain CCDC5079)
2 reactions and 11 genes.
The model assigns no subsystems; reactions are grouped by the KEGG pathway of their KEGG reaction, so a group may be only a fragment of its pathway. Arrows are two-way because the pipeline did not curate directions.

1. succinyl-CoA:acetoacetate CoA-transferase, EC 2.8.3.5
   acetoacetate + succinyl-CoA(5-) <=> acetoacetyl-CoA(4-) + succinate(2-)  (intracellular)
   Genes: CCDC5079_2307 or CCDC5079_2308

2. Acetyl-CoA:acetyl-CoA C-acetyltransferase, EC 2.3.1.16, 2.3.1.9
   CoA + acetoacetyl-CoA(4-) <=> 2 acetyl-CoA(4-)  (intracellular)
   Genes: CCDC5079_0227 or CCDC5079_0794 or CCDC5079_0844 or CCDC5079_0992 or CCDC5079_1226 or CCDC5079_1724 or CCDC5079_3264 or CCDC5079_3287 or CCDC5079_3297

Genes: CCDC5079_0227, CCDC5079_0794, CCDC5079_0844, CCDC5079_0992, CCDC5079_1226, CCDC5079_1724, CCDC5079_3264, CCDC5079_3287, CCDC5079_3297, CCDC5079_2307, CCDC5079_2308